Glyoxylate Metabolism in Cupriavidus metallidurans CH34
Subsystem of EMBL GEMs Cupriavidus metallidurans CH34, a genome-scale metabolic model of Cupriavidus metallidurans CH34. It holds 3 reactions and 3 genes.
The model file names no subsystems; reactions are grouped by the subsystem or pathway that their identifiers have in BiGG, VMH, KEGG or MetaCyc, so a group may be only a fragment of its pathway.

reaction | equation | compartment | EC | gene rule | PMID
GLXCL: Glyoxalate carboligase | 2 Glyoxylate + H+ -> 2-Hydroxy-3-oxopropanoate + CO2 | cytosol | 4.1.1.47 | WP_011517879.1 | -
GLYCLTDx: Glycolate dehydrogenase (NAD) | Glyoxylate + H+ + NADH -> Glycolate + NAD+ | cytosol | 1.1.1.79 | WP_011515038.1 or WP_029307391.1 | -
GLYCLTDy: Glycolate dehydrogenase (NADP) | Glyoxylate + H+ + NADPH -> Glycolate + NADP+ | cytosol | 1.1.1.79 | WP_011515038.1 or WP_029307391.1 | -

Genes: WP_011517879.1, WP_011515038.1, WP_029307391.1